Path2Models BMID000000142758: genome-scale metabolic model of Streptococcus salivarius (strain 57.I)
Generated automatically from KEGG and MetaCyc with the SuBliMinaL Toolbox for the Path2Models project (PMID 24180668). The file also holds 669 placeholder transport steps without genes, one for each metabolite, which are not listed.

The model has 661 reactions, 1281 metabolites and 374 genes. Metabolites by compartment: intracellular 625, extracellular 623, biomass 33.
The model assigns no subsystems; reactions are grouped by the KEGG pathway of their KEGG reaction, so a group may be only a fragment of its pathway. Arrows are two-way because the pipeline did not curate directions.

Subsystems (reactions, genes):
- Purine metabolism: 69, 53
- Pyrimidine metabolism: 64, 44
- Fatty acid biosynthesis: 42, 10
- Glycolysis / Gluconeogenesis: 41, 35
- Cysteine and methionine metabolism: 29, 20
- Phenylalanine, tyrosine and tryptophan biosynthesis: 29, 19
- Amino sugar and nucleotide sugar metabolism: 28, 29
- Valine, leucine and isoleucine biosynthesis: 24, 13
- Folate biosynthesis: 24, 12
- Aminoacyl-tRNA biosynthesis: 24, 25
- Pyruvate metabolism: 23, 22
- One carbon pool by folate: 23, 12
- Alanine, aspartate and glutamate metabolism: 22, 16
- Arginine and proline metabolism: 21, 14
- Starch and sucrose metabolism: 20, 19
- Citrate cycle (TCA cycle): 19, 12
- Glycine, serine and threonine metabolism: 19, 24
- Methane metabolism: 17, 24
- Peptidoglycan biosynthesis: 17, 14
- Carbon fixation in photosynthetic organisms: 15, 12
- Pentose phosphate pathway: 15, 13
- Carbon fixation pathways in prokaryotes: 15, 21
- Reactions with no subsystem: 15, 22
- Lysine biosynthesis: 15, 13
- Galactose metabolism: 14, 8
- Pantothenate and CoA biosynthesis: 14, 14
- Fructose and mannose metabolism: 13, 14
- Valine, leucine and isoleucine degradation: 11, 7
- Terpenoid backbone biosynthesis: 11, 8
- Glycerophospholipid metabolism: 11, 8
- Histidine metabolism: 10, 11
- Glycerolipid metabolism: 9, 9
- Selenocompound metabolism: 9, 7
- Vitamin B6 metabolism: 9, 6
- Nicotinate and nicotinamide metabolism: 9, 6
- Glyoxylate and dicarboxylate metabolism: 8, 6
- Biotin metabolism: 8, 4
- Streptomycin biosynthesis: 7, 7
- D-Glutamine and D-glutamate metabolism: 6, 5
- Nitrogen metabolism: 6, 4
- Butanoate metabolism: 6, 11
- Glutathione metabolism: 6, 5
- Porphyrin and chlorophyll metabolism: 6, 4
- Biosynthesis of unsaturated fatty acids: 5, 4
- Ubiquinone and other terpenoid-quinone biosynthesis: 5, 3
- C5-Branched dibasic acid metabolism: 5, 7
- Phenylalanine metabolism: 5, 2
- Propanoate metabolism: 5, 9
- Thiamine metabolism: 5, 5
- Inositol phosphate metabolism: 4, 2
- Taurine and hypotaurine metabolism: 4, 5
- Sulfur metabolism: 4, 4
- Tyrosine metabolism: 4, 4
- Polyketide sugar unit biosynthesis: 4, 4
- Cyanoamino acid metabolism: 3, 3
- Glucosinolate biosynthesis: 3, 2
- D-Alanine metabolism: 3, 4
- Riboflavin metabolism: 3, 1
- Pentose and glucuronate interconversions: 2, 2
- Novobiocin biosynthesis: 2, 2
- Isoquinoline alkaloid biosynthesis: 2, 1
- Benzoate degradation: 2, 2
- Dioxin degradation: 2, 2
- Xylene degradation: 2, 2
- Tropane, piperidine and pyridine alkaloid biosynthesis: 2, 1
- Phosphonate and phosphinate metabolism: 2, 2
- Arachidonic acid metabolism: 2, 1
- Chloroalkane and chloroalkene degradation: 2, 3
- Naphthalene degradation: 2, 3
- Lipoic acid metabolism: 2, 1
- Retinol metabolism: 2, 2
- Atrazine degradation: 1, 3
- Synthesis and degradation of ketone bodies: 1, 1
- Benzoxazinoid biosynthesis: 1, 1
- Butirosin and neomycin biosynthesis: 1, 1
- Biosynthesis of vancomycin group antibiotics: 1, 1
- Tetracycline biosynthesis: 1, 4
- Aflatoxin biosynthesis: 1, 4
- Ascorbate and aldarate metabolism: 1, 2
- Zeatin biosynthesis: 1, 1
- Biosynthesis of ansamycins: 1, 2
- Aminobenzoate degradation: 1, 1

Biomass reaction BIOMASS_REACTION: glycine + L-tyrosine zwitterion + L-aspartate(1-) + L-lysinium(1+) + L-threonine zwitterion + L-isoleucine zwitterion + L-leucine zwitterion + L-valine zwitterion + L-argininium(1+) + L-asparagine zwitterion + glutamate(1-) + L-glutamine zwitterion + L-proline + L-histidine zwitterion + L-alanine zwitterion + L-serine + L-cysteine zwitterion + L-methionine zwitterion + L-phenylalanine + L-tryptophan zwitterion + AMP + GMP(3-) + CMP + UMP(2-) + dAMP + dGMP(2-) + dCMP(2-) + dTMP + glycogen + ATP => ADP + phosphate + biomass